One subsystem of AGORA2 Acinetobacter pittii TG6411, a genome-scale metabolic model of Acinetobacter pittii TG6411, version 2.01: 37 reactions and 34 genes.

reaction | equation | compartment | EC | gene rule | PMID
R07384 | CMP + 2 H+ + Plasmenylethanolamine <=> 1-Alkenyl-2-acylglycerol + CDP-ethanolamine(1-) | cytosol | - | B801_RS0118790 or WP_002116751.1 | -
Ethanolamine ammonia-lyase | Ethanolamine => Acetaldehyde + Ammonium | cytosol | 4.3.1.7 | B801_RS0100270 or B801_RS0100275 or (B801_RS0107780 or WP_002118712.1) | -
Ethanolamine phosphorylase | Ethanolamine + phosphate => (2-Aminoethyl)phosphonate + Hydrogen peroxide | cytosol | 4.99.1.- | B801_RS0115680 or WP_017400194.1 | -
glucosamine-1-phosphate N-acetyltransferase | Acetyl-CoA + D-Glucosamine 1-phosphate => N-Acetyl-D-glucosamine 1-phosphate + CoA + H+ | cytosol | 2.3.1.157 | 1221309.3.1045_5_4.peg | -
glutamine synthetase (uaaAgld) | ATP + Ammonium + Undecaprenyl-diphospho-N-acetylmuramoyl-(N-acetylglucosamine)-L-alanyl-D-glutamyl-L-lysyl-D-alanyl-D-alanine => ADP + H+ + phosphate + Undecaprenyl-diphospho-N-acetylmuramoyl-(N-acetylglucosamine)-L-alanyl-D-glutaminyl-L-lysyl-D-alanyl-D-alanine | cytosol | 6.3.1.2 | B801_RS0101800 | -
3-hydroxybutyryl-CoA dehydrogenase | 3-hydroxyadipyl-CoA + NAD+ => 2 H+ + NADH + 3-Oxoadipyl-CoA | cytosol | 1.1.1.157 | - | -
Hexadecanoyl(palmitoyl)-glycerol-3-phosphate O-acyltransferase | Glycerol 3-phosphate + fa6coa,Iso-C16:0 CoA Isohexadecanoyl-CoA <=> 1-hexadecanoyl-sn-glycerol 3-phosphate + CoA | cytosol | - | B801_RS0118235 | -
phosphoglucosamine mutase | D-Glucosamine 1-phosphate <=> D-Glucosamine 6-phosphate | cytosol | 5.4.2.10 | 1221309.3.2477_3.peg | -
Polyglycerol-phosphate alpha-glucosyltransferase | Prenol-45n teichoic acid + 45 UDPglucose <=> 45 H+ + Prenol-45n teichoic acid-glucose substituted + 45 UDP | cytosol | - | B801_RS0110810 or B801_RS0116630 | -
Stearoyl-glycerol-3-phosphate O-acyltransferase | Glycerol 3-phosphate + Stearoyl-CoA (n-C18:0CoA) => 1-octadecanoyl-sn-glycerol 3-phosphate + CoA | cytosol | - | B801_RS0118235 | -
Tetradecanoyl-CoA(myristoyl)-glycerol-3-phosphate O-acyltransferase | Glycerol 3-phosphate + Tetradecanoyl-CoA (n-C14:0CoA) <=> 1-tetradecanoyl-sn-glycerol 3-phosphate + CoA | cytosol | - | B801_RS0118235 | -
DTDP-4-Dehydrorhamnose 3, 5-Epimerase | dTDP-4-dehydro-6-deoxy-alpha-D-glucose(2-) => dTDP-4-dehydro-6-deoxy-L-mannose(2-) | cytosol | 5.1.3.13 | WP_017400311.1 or B801_RS0117015 | -
Myristoyl-lipoteichoic acid synthesis n=24 linked glucose substituted | Myristoyllipoteichoic acid (n=24), linked, unsubstituted + 24 UDPglucose <=> 24 H+ + Myristoyllipoteichoic acid (n=24), linked, glucose substituted + 24 UDP | cytosol | - | B801_RS0110810 or B801_RS0116630 | -
Palmitoyl-lipoteichoic acid synthesis n=24 linked glucose substituted | Palmitoyllipoteichoic acid (n=24), linked, unsubstituted + 24 UDPglucose <=> 24 H+ + Palmitoyllipoteichoic acid (n=24), linked, glucose substituted + 24 UDP | cytosol | - | B801_RS0110810 or B801_RS0116630 | -
Stearoyl-lipoteichoic acsd synthesis n=24 linked glucose substituted | Stearoyllipoteichoic acid (n=24), linked, unsubstituted + 24 UDPglucose <=> 24 H+ + Stearoyllipoteichoic acid (n=24), linked, glucose substituted + 24 UDP | cytosol | - | B801_RS0116630 or B801_RS0110810 | -
Anteisopentadecanoyl-lipoteichoic acid synthesis n=24 linked glucose substituted | Anteisopentadecanoyllipoteichoic acid (n=24), linked, unsubstituted + 24 UDPglucose <=> Anteisopentadecanoyllipoteichoic acid (n=24), linked, glucose substituted + 24 H+ + 24 UDP | cytosol | - | B801_RS0116630 or B801_RS0110810 | -
Anteisoheptadecanoyl-lipoteichoic acid synthesis n=24 linked glucose substituted | Anteisoheptadecanoyllipoteichoic acid (n=24), linked, unsubstituted + 24 UDPglucose <=> Anteisoheptadecanoyllipoteichoic acid (n=24), linked, glucose substituted + 24 H+ + 24 UDP | cytosol | - | B801_RS0110810 or B801_RS0116630 | -
Isotetradecanoyl-lipoteichoic acid synthesis n=24 linked glucose substituted | Isotetradecanoyllipoteichoic acid (n=24), linked, unsubstituted + 24 UDPglucose <=> 24 H+ + Isotetradecanoyllipoteichoic acid (n=24), linked, glucose substituted + 24 UDP | cytosol | - | B801_RS0116630 or B801_RS0110810 | -
Isopentadecanoyl-lipoteichoic acid synthesis n=24 linked glucose substituted | Isopentadecanoyllipoteichoic acid (n=24), linked, unsubstituted + 24 UDPglucose <=> 24 H+ + Isopentadecanoyllipoteichoic acid (n=24), linked, glucose substituted + 24 UDP | cytosol | - | B801_RS0116630 or B801_RS0110810 | -
Isohexadecanoyl-lipoteichoic acid synthesis n=24 linked glucose substituted | Isohexadecanoyllipoteichoic acid (n=24), linked, unsubstituted + 24 UDPglucose <=> 24 H+ + Isohexadecanoyllipoteichoic acid (n=24), linked, glucose substituted + 24 UDP | cytosol | - | B801_RS0110810 or B801_RS0116630 | -
Isoheptadecanoyl-lipoteichoic acid synthesis n=24 linked glucose substituted | Isoheptadecanoyllipoteichoic acid (n=24), linked, unsubstituted + 24 UDPglucose <=> 24 H+ + Isoheptadecanoyllipoteichoic acid (n=24), linked, glucose substituted + 24 UDP | cytosol | - | B801_RS0116630 or B801_RS0110810 | -
UDP-N-acetylenolpyruvoylglucosamine reductase | H+ + NADPH + UDP-N-acetyl-3-O-(1-carboxyvinyl)-D-glucosamine => NADP+ + UDP-N-acetylmuramate | cytosol | 1.1.1.158 | B801_RS0104780 or WP_017398915.1 | -
UDP-N-acetylmuramoyl-L-alanine synthetase | L-alanine + ATP + UDP-N-acetylmuramate => ADP + H+ + phosphate + UDP-N-acetylmuramoyl-L-alanine | cytosol | 6.3.2.8 | B801_RS0112760 or WP_017399795.1 | -
UDP-N-acetylmuramoyl-L-alanyl-D-glutamate synthetase | ATP + D-Glutamate + UDP-N-acetylmuramoyl-L-alanine => ADP + H+ + phosphate + UDP-N-acetylmuramoyl-L-alanyl-D-glutamate | cytosol | 6.3.2.9 | B801_RS0115335 or WP_017400169.1 | -
UDP-N-acetylmuramoyl-L-alanyl-D-glutamate:L-lysine ligase | ATP + L-lysine + UDP-N-acetylmuramoyl-L-alanyl-D-glutamate <=> ADP + H+ + phosphate + UDP-N-acetylmuramoyl-L-alanyl-alpha-D-glutamyl-L-lysine | cytosol | - | WP_017398661.1 or B801_RS0102105 | -
UDP-N-acetylmuramoyl-L-alanyl-D-glutamyl-meso-2,6-diaminopimelate synthetase | meso-2,6-Diaminoheptanedioate + ATP + UDP-N-acetylmuramoyl-L-alanyl-D-glutamate => ADP + H+ + phosphate + UDP-N-acetylmuramoyl-L-alanyl-D-gamma-glutamyl-meso-2,6-diaminopimelate | cytosol | 6.3.2.13 | B801_RS0118800 | -
UDP-N-acetylmuramoyl-L-alanyl-D-glutamyl-meso-2,6-diaminopimeloyl-D-alanyl-D-alanine synthetase | D-Alanyl-D-alanine + ATP + UDP-N-acetylmuramoyl-L-alanyl-D-gamma-glutamyl-meso-2,6-diaminopimelate => ADP + H+ + phosphate + UDP-N-acetylmuramoyl-L-alanyl-D-glutamyl-meso-2,6-diaminopimeloyl-D-alanyl-D-alanine | cytosol | 6.3.2.15 | - | -
phospho-N-acetylmuramoyl-pentapeptide-transferase (meso-2,6-diaminopimelate) | Undecaprenyl phosphate + UDP-N-acetylmuramoyl-L-alanyl-D-glutamyl-meso-2,6-diaminopimeloyl-D-alanyl-D-alanine => Undecaprenyl-diphospho-N-acetylmuramoyl-L-alanyl-D-glutamyl-meso-2,6-diaminopimeloyl-D-alanyl-D-alanine + UMP | cytosol | 2.7.8.13 | B801_RS0118790 or WP_002116751.1 | -
UDP-N-acetylglucosamine-N-acetylmuramyl-(pentapeptide)pyrophosphoryl-undecaprenol N-acetylglucosamine transferase | UDP-N-acetyl-alpha-D-glucosamine(2-) + Undecaprenyl-diphospho-N-acetylmuramoyl-L-alanyl-D-glutamyl-meso-2,6-diaminopimeloyl-D-alanyl-D-alanine => H+ + Undecaprenyl-diphospho-N-acetylmuramoyl-(N-acetylglucosamine)-L-ala-D-glu-meso-2,6-diaminopimeloyl-D-ala-D-ala + UDP | cytosol | 2.4.1.227 | WP_005078668.1 or B801_RS0112765 | -
glutamine synthetase (uaagmda) | ATP + Ammonium + Undecaprenyl-diphospho-N-acetylmuramoyl-(N-acetylglucosamine)-L-ala-D-glu-meso-2,6-diaminopimeloyl-D-ala-D-ala => ADP + H+ + phosphate + Undecaprenyl-diphospho-N-acetylmuramoyl-(N-acetylglucosamine)-L-alanyl-D-glutaminyl-meso-2,6-diaminopimeloyl-D-alanyl-D-alanine | cytosol | 6.3.1.2 | B801_RS0101800 | -
Peptidoglycan subunit synthesis | Peptidoglycan polymer (n-1 subunits) + H+ + Undecaprenyl-diphospho-N-acetylmuramoyl-(N-acetylglucosamine)-L-ala-D-glu-meso-2,6-diaminopimeloyl-D-ala-D-ala => Peptidoglycan polymer (n subunits) + CO2 + Undecaprenyl diphosphate | cytosol | - | B801_RS0118775 or B801_RS0101455 | -
undecaprenyl-diphosphatase | H2O + Undecaprenyl diphosphate => H+ + phosphate + Undecaprenyl phosphate | cytosol | 3.6.1.27 | WP_017399666.1 or WP_002116515.1 or B801_RS0115910 | -
phospho-N-acetylmuramoyl-pentapeptide-transferase (gamma-glutamate) | UDP-N-acetylmuramoyl-L-alanyl-gamma-D-glutamyl-L-lysyl-D-alanyl-D-alanine + Undecaprenyl phosphate => Undecaprenyl-diphospho-N-acetylmuramoyl-L-alanyl-gamma-D-glutamyl-L-lysyl-D-alanyl-D-alanine + UMP | cytosol | 2.7.8.13 | B801_RS0118790 or WP_002116751.1 | -
UDP-N-acetylglucosamine-N-acetylmuramyl-(pentapeptide)pyrophosphoryl-undecaprenol N-acetylglucosamine transferase | Undecaprenyl-diphospho-N-acetylmuramoyl-L-alanyl-gamma-D-glutamyl-L-lysyl-D-alanyl-D-alanine + UDP-N-acetyl-alpha-D-glucosamine(2-) => H+ + Undecaprenyl-diphospho-N-acetylmuramoyl-(N-acetylglucosamine)-L-alanyl-gamma-D-glutamyl-L-lysyl-D-alanyl-D-alanine + UDP | cytosol | 2.4.1.227 | WP_005078668.1 or B801_RS0112765 | -
glutamine synthetase (uaaGgla) | ATP + Ammonium + Undecaprenyl-diphospho-N-acetylmuramoyl-(N-acetylglucosamine)-L-alanyl-gamma-D-glutamyl-L-lysyl-D-alanyl-D-alanine => ADP + H+ + phosphate + Undecaprenyl-diphospho-N-acetylmuramoyl-(N-acetylglucosamine)-L-alanyl-D-isoglutaminyl-L-lysyl-D-alanyl-D-alanine | cytosol | 6.3.1.2 | B801_RS0101800 | -
Undecaprenyl diphosphate synthase | Farnesyl diphosphate + 8 Isopentenyl diphosphate => 8 Diphosphate + Undecaprenyl diphosphate | cytosol | 2.5.1.31 | B801_RS0105100 | -
URFGTT | 2-Octaprenyl-6-methoxy-1,4-benzoquinone + S-Adenosyl-L-methionine => 2-Octaprenyl-3-methyl-6-methoxy-1,4-benzoquinone + S-Adenosyl-L-homocysteine + H+ | cytosol | 2.1.1.- | 1221309.3.578_13.peg | -

Genes: WP_017398661.1, B801_RS0102105, B801_RS0118790, WP_002116751.1, B801_RS0100270, B801_RS0100275, B801_RS0107780, WP_002118712.1, B801_RS0115680, WP_017400194.1, 1221309.3.1045_5_4.peg, B801_RS0101800, B801_RS0118235, B801_RS0118775, B801_RS0101455, 1221309.3.2477_3.peg, B801_RS0110810, B801_RS0116630, WP_017400311.1, B801_RS0117015, B801_RS0118800, WP_005078668.1, B801_RS0112765, B801_RS0115335, WP_017400169.1, B801_RS0112760, WP_017399795.1, B801_RS0104780, WP_017398915.1, WP_017399666.1, WP_002116515.1, B801_RS0115910, B801_RS0105100, 1221309.3.578_13.peg

Subsystem: Cell wall biosynthesis